# Metabolic pathways - Streptococcus suivaginalis (part 2 of 3)
KEGG pathway ssuv01100
Organism: Streptococcus suivaginalis (Prokaryotes > Bacteria > Bacilli > Streptococcus)
Genes are placed on KEGG's reference pathway by orthology. The organism may not use every step.
Only part of this genome's gene assignments is listed here.

Proline biosynthesis, glutamate => proline (module M00015, complete in this genome)
(4) (S)-1-Pyrroline-5-carboxylate <=> L-Proline. L-Proline + NADP+ <=> (S)-1-Pyrroline-5-carboxylate + NADPH + H+ (R01251, EC 1.5.1.2). Catalysed by pyrroline-5-carboxylate reductase: proC (PXH68_02910).

Galactose degradation, Leloir pathway, galactose => alpha-D-glucose-1P (module M00632, complete in this genome)
(1) D-Galactose <=> alpha-D-Galactose. Reaction R10619.
(2) alpha-D-Galactose <=> alpha-D-Galactose 1-phosphate. Reaction R01092.
(3) alpha-D-Galactose 1-phosphate + UDP-glucose <=> UDP-alpha-D-galactose + D-Glucose 1-phosphate. UDP-glucose + alpha-D-Galactose 1-phosphate <=> D-Glucose 1-phosphate + UDP-alpha-D-galactose (R00955, EC 2.7.7.12). Catalysed by UDPglucose--hexose-1-phosphate uridylyltransferase: galT (PXH68_07645).
(4) UDP-alpha-D-galactose <=> UDP-glucose. UDP-glucose <=> UDP-alpha-D-galactose (R00291, EC 5.1.3.2). Catalysed by UDP-glucose 4-epimerase: galE (PXH68_03460).

Pentose phosphate pathway (Pentose phosphate cycle) (module M00004, partly present)
(1) beta-D-Glucose 6-phosphate <=> D-Glucono-1,5-lactone 6-phosphate. beta-D-Glucose 6-phosphate + NADP+ <=> D-Glucono-1,5-lactone 6-phosphate + NADPH + H+ (R02736, EC 1.1.1.363, 1.1.1.49). Catalysed by glucose-6-phosphate 1-dehydrogenase: zwf (PXH68_05680). Alternatively: beta-D-Glucose 6-phosphate + NAD+ <=> D-Glucono-1,5-lactone 6-phosphate + NADH + H+ (R10907, EC 1.1.1.363). Catalysed by glucose-6-phosphate 1-dehydrogenase: zwf.
(2) D-Glucono-1,5-lactone 6-phosphate <=> 6-Phospho-D-gluconate. Reaction R02035.
(3) 6-Phospho-D-gluconate <=> D-Ribulose 5-phosphate. 6-Phospho-D-gluconate + NADP+ <=> D-Ribulose 5-phosphate + CO2 + NADPH + H+ (R01528, EC 1.1.1.44). Catalysed by 6-phosphogluconate dehydrogenase: gndA (PXH68_07320). Alternatively: 6-Phospho-D-gluconate + NAD+ <=> D-Ribulose 5-phosphate + CO2 + NADH + H+ (R10221, EC 1.1.1.343). Catalysed by 6-phosphogluconate dehydrogenase: gndA.
(4) D-Ribulose 5-phosphate <=> D-Xylulose 5-phosphate (R01529, EC 5.1.3.1). Catalysed by ribulose-phosphate 3-epimerase: rpe (PXH68_08650).
(5) From the product of step 3: D-Ribulose 5-phosphate <=> D-Ribose 5-phosphate. D-Ribose 5-phosphate <=> D-Ribulose 5-phosphate (R01056, EC 5.3.1.6). Catalysed by ribose 5-phosphate isomerase A: rpiA (PXH68_03385).
(6) D-Ribose 5-phosphate + D-Xylulose 5-phosphate <=> Sedoheptulose 7-phosphate + D-Glyceraldehyde 3-phosphate. Sedoheptulose 7-phosphate + D-Glyceraldehyde 3-phosphate <=> D-Ribose 5-phosphate + D-Xylulose 5-phosphate (R01641, EC 2.2.1.1). Catalysed by transketolase: tkt (PXH68_08925).
(7) Sedoheptulose 7-phosphate + D-Glyceraldehyde 3-phosphate <=> D-Erythrose 4-phosphate + D-Fructose 6-phosphate. Reaction R08575.
(8) D-Erythrose 4-phosphate + D-Xylulose 5-phosphate <=> D-Fructose 6-phosphate + D-Glyceraldehyde 3-phosphate. D-Fructose 6-phosphate + D-Glyceraldehyde 3-phosphate <=> D-Erythrose 4-phosphate + D-Xylulose 5-phosphate (R01067, EC 2.2.1.1). Catalysed by transketolase: tkt.
(9) D-Fructose 6-phosphate <=> alpha-D-Glucose 6-phosphate. Reaction R13199.
(10) alpha-D-Glucose 6-phosphate <=> beta-D-Glucose 6-phosphate. Reaction R02739.

C5 isoprenoid biosynthesis, mevalonate pathway (module M00095, partly present)
(1) Acetyl-CoA <=> Acetoacetyl-CoA. 2 Acetyl-CoA <=> CoA + Acetoacetyl-CoA (R00238, EC 2.3.1.9). Catalysed by acetyl-CoA C-acetyltransferase: PXH68_02480.
(2) Acetoacetyl-CoA + Acetyl-CoA <=> (S)-3-Hydroxy-3-methylglutaryl-CoA. Reaction R01978.
(3) (S)-3-Hydroxy-3-methylglutaryl-CoA <=> (R)-Mevalonate. Reaction R02082.
(4) (R)-Mevalonate <=> (R)-5-Phosphomevalonate. ATP + (R)-Mevalonate <=> ADP + (R)-5-Phosphomevalonate (R02245, EC 2.7.1.36). Catalysed by mevalonate kinase: mvk (PXH68_01275).
(5) (R)-5-Phosphomevalonate <=> (R)-5-Diphosphomevalonate. ATP + (R)-5-Phosphomevalonate <=> ADP + (R)-5-Diphosphomevalonate (R03245, EC 2.7.4.2). Catalysed by phosphomevalonate kinase: PXH68_01285.
(6) (R)-5-Diphosphomevalonate <=> Isopentenyl diphosphate. ATP + (R)-5-Diphosphomevalonate <=> ADP + Orthophosphate + Isopentenyl diphosphate + CO2 (R01121, EC 4.1.1.33). Catalysed by diphosphomevalonate decarboxylase: mvaD (PXH68_01280).
(7) Isopentenyl diphosphate <=> Dimethylallyl diphosphate (R01123, EC 5.3.3.2). Catalysed by isopentenyl-diphosphate Delta-isomerase: fni (PXH68_01290).

Pyrimidine ribonucleotide biosynthesis, UMP => UDP/UTP,CDP/CTP (module M00052, partly present)
(1) UMP <=> UDP. ATP + UMP <=> ADP + UDP (R00158, EC 2.7.4.22). Catalysed by uridylate kinase: pyrH (PXH68_06760).
(2) UDP <=> UTP. ATP + UDP <=> ADP + UTP (R00156, EC 2.7.4.6). Catalysed by nucleoside-diphosphate kinase: ndk.
(3) UTP <=> CTP. Reaction R00571 or R00573.
(4) CTP <=> CDP. ATP + CDP <=> ADP + CTP (R00570, EC 2.7.4.6). Catalysed by nucleoside-diphosphate kinase: ndk.

Isoleucine biosynthesis, pyruvate => 2-oxobutanoate (module M00535, partly present)
(1) Pyruvate <=> (R)-2-Methylmalate. Reaction R07399.
(2) (R)-2-Methylmalate <=> 2-Methylmaleate. (R)-2-Methylmalate <=> 2-Methylmaleate + H2O (R03896, EC 4.2.1.35). Catalysed by 3-isopropylmalate/(R)-2-methylmalate dehydratase large subunit: leuC; 3-isopropylmalate/(R)-2-methylmalate dehydratase small subunit: leuD.
(3) 2-Methylmaleate <=> D-erythro-3-Methylmalate. 2-Methylmaleate + H2O <=> D-erythro-3-Methylmalate (R03898, EC 4.2.1.35). Catalysed by 3-isopropylmalate/(R)-2-methylmalate dehydratase large subunit: leuC; 3-isopropylmalate/(R)-2-methylmalate dehydratase small subunit: leuD.
(4) D-erythro-3-Methylmalate <=> 2-Oxobutanoate. 2-Oxobutanoate + CO2 + NADH + H+ <=> D-erythro-3-Methylmalate + NAD+ (R00994, EC 1.1.1.85). Catalysed by 3-isopropylmalate dehydrogenase: leuB.

Serine biosynthesis, glycerate-3P => serine (module M00020, partly present)
(1) 3-Phospho-D-glycerate <=> 3-Phosphonooxypyruvate. Reaction R01513.
(2) 3-Phosphonooxypyruvate <=> O-Phospho-L-serine. O-Phospho-L-serine + 2-Oxoglutarate <=> 3-Phosphonooxypyruvate + L-Glutamate (R04173, EC 2.6.1.52). Catalysed by phosphoserine aminotransferase: serC (PXH68_05945).
(3) O-Phospho-L-serine <=> L-Serine. O-Phospho-L-serine + H2O <=> L-Serine + Orthophosphate (R00582, EC 3.1.3.3). Catalysed by phosphoserine phosphatase: serB (PXH68_03160).

Further reactions
- 3-Oxohexanoyl-CoA <=> Butanoyl-CoA + Acetyl-CoA. Acetyl-CoA + Butanoyl-CoA <=> CoA + 3-Oxohexanoyl-CoA (R01177, EC 2.3.1.9). Catalysed by acetyl-CoA C-acetyltransferase: PXH68_02480.
- Acetyl-CoA <=> Malonyl-CoA. ATP + Acetyl-CoA + HCO3- <=> ADP + Orthophosphate + Malonyl-CoA (R00742, EC 6.4.1.2). Catalysed by acetyl-CoA carboxylase, biotin carboxylase subunit: PXH68_01690; acetyl-CoA carboxylase carboxyl transferase subunit beta: accD (PXH68_01695); acetyl-CoA carboxylase biotin carboxyl carrier protein: accB (PXH68_01680).
- Malonyl-CoA + Acyl-carrier protein <=> Malonyl-[acyl-carrier protein]. Malonyl-CoA + Acyl-carrier protein <=> CoA + Malonyl-[acyl-carrier protein] (R01626, EC 2.3.1.39). Catalysed by [acyl-carrier-protein] S-malonyltransferase: fabD (PXH68_01665).
- Catechol <=> 2-Hydroxymuconate semialdehyde. Catechol + Oxygen <=> 2-Hydroxymuconate semialdehyde (R00816, EC 1.13.11.2). Catalysed by catechol 2,3-dioxygenase: PXH68_06970.
- Acetaldehyde <=> Acetyl-CoA. Acetaldehyde + CoA + NAD+ <=> Acetyl-CoA + NADH + H+ (R00228, EC 1.2.1.10). Catalysed by acetaldehyde dehydrogenase / alcohol dehydrogenase: adhE (PXH68_01255).
- 4-Methylcatechol <=> 2-Hydroxy-5-methyl-cis,cis-muconic semialdehyde. 4-Methylcatechol + Oxygen <=> 2-Hydroxy-5-methyl-cis,cis-muconic semialdehyde (R05295, EC 1.13.11.2). Catalysed by catechol 2,3-dioxygenase: PXH68_06970.
- Phosphoenolpyruvate <=> Oxaloacetate. Orthophosphate + Oxaloacetate <=> H2O + Phosphoenolpyruvate + CO2 (R00345, EC 4.1.1.31). Catalysed by phosphoenolpyruvate carboxylase: ppc (PXH68_02785).
- 2-Oxoglutarate <=> L-Glutamate. L-Glutamate + NADP+ + H2O <=> 2-Oxoglutarate + Ammonia + NADPH + H+ (R00248, EC 1.4.1.4). Catalysed by glutamate dehydrogenase (NADP+): gdhA (PXH68_01115).
- GTP <=> Formamidopyrimidine nucleoside triphosphate. GTP + H2O <=> Formamidopyrimidine nucleoside triphosphate (R00428, EC 3.5.4.16). Catalysed by GTP cyclohydrolase IA: folE (PXH68_05550).
- Formamidopyrimidine nucleoside triphosphate <=> 2,5-Diaminopyrimidine nucleoside triphosphate. Formamidopyrimidine nucleoside triphosphate + H2O <=> 2,5-Diaminopyrimidine nucleoside triphosphate + Formate (R05046, EC 3.5.4.16). Catalysed by GTP cyclohydrolase IA: folE.
- 2,5-Diaminopyrimidine nucleoside triphosphate <=> 2,5-Diamino-6-(5'-triphosphoryl-3',4'-trihydroxy-2'-oxopentyl)-amino-4-oxopyrimidine (R05048, EC 3.5.4.16). Catalysed by GTP cyclohydrolase IA: folE.
- 2,5-Diamino-6-(5'-triphosphoryl-3',4'-trihydroxy-2'-oxopentyl)-amino-4-oxopyrimidine <=> 7,8-Dihydroneopterin 3'-triphosphate. 7,8-Dihydroneopterin 3'-triphosphate + H2O <=> 2,5-Diamino-6-(5'-triphosphoryl-3',4'-trihydroxy-2'-oxopentyl)-amino-4-oxopyrimidine (R04639, EC 3.5.4.16). Catalysed by GTP cyclohydrolase IA: folE.
- 7,8-Dihydroneopterin <=> 6-(Hydroxymethyl)-7,8-dihydropterin. 7,8-Dihydroneopterin <=> Glycolaldehyde + 6-(Hydroxymethyl)-7,8-dihydropterin (R03504, EC 4.1.2.25). Catalysed by 7,8-dihydroneopterin aldolase/epimerase/oxygenase: folB (PXH68_05540).
- 6-(Hydroxymethyl)-7,8-dihydropterin <=> 6-Hydroxymethyl-7,8-dihydropterin diphosphate. ATP + 6-(Hydroxymethyl)-7,8-dihydropterin <=> AMP + 6-Hydroxymethyl-7,8-dihydropterin diphosphate (R03503, EC 2.7.6.3). Catalysed by 2-amino-4-hydroxy-6-hydroxymethyldihydropteridine diphosphokinase: folK (PXH68_05535).
- 6-(Hydroxymethyl)-7,8-dihydropterin <=> Dihydropteroate. 6-(Hydroxymethyl)-7,8-dihydropterin + 4-Aminobenzoate <=> Dihydropteroate + H2O (R03066, EC 2.5.1.15). Catalysed by dihydropteroate synthase: folP (PXH68_05545).
- 6-Hydroxymethyl-7,8-dihydropterin diphosphate <=> Dihydropteroate. 6-Hydroxymethyl-7,8-dihydropterin diphosphate + 4-Aminobenzoate <=> Diphosphate + Dihydropteroate (R03067, EC 2.5.1.15). Catalysed by dihydropteroate synthase: folP.
- L-Methionine <=> S-Adenosyl-L-methionine. Orthophosphate + Diphosphate + S-Adenosyl-L-methionine <=> ATP + L-Methionine + H2O (R00177, EC 2.5.1.6). Catalysed by S-adenosylmethionine synthetase: metK (PXH68_02590).
- S-Adenosylmethioninamine <=> 5'-Methylthioadenosine. S-Adenosylmethioninamine + Putrescine <=> 5'-Methylthioadenosine + Spermidine (R01920, EC 2.5.1.16). Catalysed by spermidine synthase: speE (PXH68_03490).
- L-Glutamate <=> L-Glutamyl-tRNA(Glu). tRNA(Glu) + L-Glutamate + ATP <=> L-Glutamyl-tRNA(Glu) + Diphosphate + AMP (R05578, EC 6.1.1.24). Catalysed by nondiscriminating glutamyl-tRNA synthetase: gltX (PXH68_08750).
- Glycine <=> Ammonia. Glycine + Tetrahydrofolate + NAD+ <=> 5,10-Methylenetetrahydrofolate + Ammonia + CO2 + NADH + H+ (R01221, EC 1.4.1.27). Catalysed by dihydrolipoyl dehydrogenase: lpdA (PXH68_01920).
- Malonyl-[acp] methyl ester <=> 3-Ketoglutaryl-[acp] methyl ester. Malonyl-[acp] methyl ester + Malonyl-[acyl-carrier protein] <=> 3-Ketoglutaryl-[acp] methyl ester + CO2 + Acyl-carrier protein (R10115, EC 2.3.1.179). Catalysed by 3-oxoacyl-[acyl-carrier-protein] synthase II: fabF.
- 3-Hydroxyglutaryl-[acp] methyl ester <=> Enoylglutaryl-[acp] methyl ester. 3-Hydroxyglutaryl-[acp] methyl ester <=> Enoylglutaryl-[acp] methyl ester + H2O (R10117, EC 4.2.1.59). Catalysed by 3-hydroxyacyl-[acyl-carrier-protein] dehydratase: fabZ.
- Glutaryl-[acp] methyl ester <=> 3-Ketopimeloyl-[acp] methyl ester. Glutaryl-[acp] methyl ester + Malonyl-[acyl-carrier protein] <=> 3-Ketopimeloyl-[acp] methyl ester + CO2 + Acyl-carrier protein (R10119, EC 2.3.1.179). Catalysed by 3-oxoacyl-[acyl-carrier-protein] synthase II: fabF.
- 3-Hydroxypimeloyl-[acp] methyl ester <=> Enoylpimeloyl-[acp] methyl ester. 3-Hydroxypimeloyl-[acp] methyl ester <=> Enoylpimeloyl-[acp] methyl ester + H2O (R10121, EC 4.2.1.59). Catalysed by 3-hydroxyacyl-[acyl-carrier-protein] dehydratase: fabZ.
- Guanosine <=> alpha-D-Ribose 1-phosphate. Guanosine + Orthophosphate <=> Guanine + alpha-D-Ribose 1-phosphate (R02147, EC 2.4.2.1). Catalysed by purine-nucleoside phosphorylase: deoD (PXH68_03410).
- Adenylyl-[sulfur-carrier protein] <=> Thiocarboxy-[sulfur-carrier protein]. [Enzyme]-S-sulfanylcysteine + Adenylyl-[sulfur-carrier protein] + Reduced acceptor <=> AMP + Thiocarboxy-[sulfur-carrier protein] + [Enzyme]-cysteine + Acceptor (R07461, EC 2.8.1.4). Catalysed by tRNA uracil 4-sulfurtransferase: thiI (PXH68_04170).
- L-Aspartate 4-semialdehyde <=> (2S,4S)-4-Hydroxy-2,3,4,5-tetrahydrodipicolinate. L-Aspartate 4-semialdehyde + Pyruvate <=> (2S,4S)-4-Hydroxy-2,3,4,5-tetrahydrodipicolinate + H2O (R10147, EC 4.3.3.7). Catalysed by 4-hydroxy-tetrahydrodipicolinate synthase: dapA (PXH68_04835).
- (2S,4S)-4-Hydroxy-2,3,4,5-tetrahydrodipicolinate <=> 2,3,4,5-Tetrahydrodipicolinate. 2,3,4,5-Tetrahydrodipicolinate + NAD+ + H2O <=> (2S,4S)-4-Hydroxy-2,3,4,5-tetrahydrodipicolinate + NADH + H+ (R04198, EC 1.17.1.8). Catalysed by 4-hydroxy-tetrahydrodipicolinate reductase: dapB (PXH68_04325).
- (2S,4S)-4-Hydroxy-2,3,4,5-tetrahydrodipicolinate <=> 2,3,4,5-Tetrahydrodipicolinate. 2,3,4,5-Tetrahydrodipicolinate + NADP+ + H2O <=> (2S,4S)-4-Hydroxy-2,3,4,5-tetrahydrodipicolinate + NADPH + H+ (R04199, EC 1.17.1.8). Catalysed by 4-hydroxy-tetrahydrodipicolinate reductase: dapB.
- 2,3,4,5-Tetrahydrodipicolinate <=> N-Succinyl-2-L-amino-6-oxoheptanedioate. Succinyl-CoA + 2,3,4,5-Tetrahydrodipicolinate + H2O <=> CoA + N-Succinyl-2-L-amino-6-oxoheptanedioate (R04365, EC 2.3.1.117). Catalysed by 2,3,4,5-tetrahydropyridine-2,6-dicarboxylate N-succinyltransferase: dapD (PXH68_08860).
- L-Homoserine <=> O-Succinyl-L-homoserine. Succinyl-CoA + L-Homoserine <=> CoA + O-Succinyl-L-homoserine (R01777, EC 2.3.1.46). Catalysed by homoserine O-succinyltransferase/O-acetyltransferase: metA (PXH68_05450).
- L-Homoserine <=> O-Phospho-L-homoserine. ATP + L-Homoserine <=> ADP + O-Phospho-L-homoserine (R01771, EC 2.7.1.39). Catalysed by homoserine kinase: thrB (PXH68_04760).
- L-Homocysteine <=> L-Methionine. 5-Methyltetrahydropteroyltri-L-glutamate + L-Homocysteine <=> Tetrahydropteroyltri-L-glutamate + L-Methionine (R04405, EC 2.1.1.14). Catalysed by 5-methyltetrahydropteroyltriglutamate--homocysteine methyltransferase: metE (PXH68_07510).
- Deamino-NAD+ <=> NAD+. ATP + Deamino-NAD+ + Ammonia <=> AMP + Diphosphate + NAD+ (R00189, EC 6.3.1.5). Catalysed by NAD+ synthase: nadE (PXH68_07035).
- Oxaloacetate + Propanoyl-CoA <=> 2-Methylcitrate. 2-Methylcitrate + CoA <=> Propanoyl-CoA + Oxaloacetate + H2O (R00931, EC 2.3.3.5). Catalysed by 2-methylcitrate synthase: PXH68_05770.
- (Z)-But-2-ene-1,2,3-tricarboxylate <=> (2S,3R)-3-Hydroxybutane-1,2,3-tricarboxylate. (2S,3R)-3-Hydroxybutane-1,2,3-tricarboxylate <=> (Z)-But-2-ene-1,2,3-tricarboxylate + H2O (R04425, EC 4.2.1.99). Catalysed by aconitate hydratase A / 2-methylisocitrate dehydratase: acnA.
- Enzyme N6-(dihydrolipoyl)lysine <=> Enzyme N6-(lipoyl)lysine. Enzyme N6-(dihydrolipoyl)lysine + NAD+ <=> Enzyme N6-(lipoyl)lysine + NADH + H+ (R07618, EC 1.8.1.4). Catalysed by dihydrolipoyl dehydrogenase: lpdA.
- D-Fructose 6-phosphate <=> D-Mannose 6-phosphate. D-Mannose 6-phosphate <=> D-Fructose 6-phosphate (R00772, EC 5.3.1.8). Catalysed by mannose-6-phosphate isomerase: manA (PXH68_01595).
- N-(L-Arginino)succinate <=> L-Arginine + Fumarate. N-(L-Arginino)succinate <=> Fumarate + L-Arginine (R01086, EC 4.3.2.1). Catalysed by argininosuccinate lyase: argH (PXH68_08730).
- 2-Dehydro-3-deoxy-D-arabino-heptonate 7-phosphate <=> 3-Dehydroquinate. 2-Dehydro-3-deoxy-D-arabino-heptonate 7-phosphate <=> 3-Dehydroquinate + Orthophosphate (R03083, EC 4.2.3.4). Catalysed by 3-dehydroquinate synthase: aroB (PXH68_05230).
- 3-Dehydroquinate <=> 3-Dehydroshikimate. 3-Dehydroquinate <=> 3-Dehydroshikimate + H2O (R03084, EC 4.2.1.10). Catalysed by 3-dehydroquinate dehydratase I: aroD (PXH68_05270).
- Shikimate 3-phosphate <=> 5-O-(1-Carboxyvinyl)-3-phosphoshikimate. Phosphoenolpyruvate + Shikimate 3-phosphate <=> Orthophosphate + 5-O-(1-Carboxyvinyl)-3-phosphoshikimate (R03460, EC 2.5.1.19). Catalysed by 3-phosphoshikimate 1-carboxyvinyltransferase: aroA (PXH68_05210).
- 5-O-(1-Carboxyvinyl)-3-phosphoshikimate <=> Chorismate. 5-O-(1-Carboxyvinyl)-3-phosphoshikimate <=> Chorismate + Orthophosphate (R01714, EC 4.2.3.5). Catalysed by chorismate synthase: aroC (PXH68_05265).
- Acetyl phosphate <=> Acetyl-CoA. Acetyl-CoA + Orthophosphate <=> CoA + Acetyl phosphate (R00230, EC 2.3.1.8). Catalysed by phosphate acetyltransferase: pta (PXH68_04930).
- Formate + Tetrahydrofolate <=> 10-Formyltetrahydrofolate. Tetrahydrofolate + Formate + ATP <=> ADP + Orthophosphate + 10-Formyltetrahydrofolate (R00943, EC 6.3.4.3). Catalysed by formate--tetrahydrofolate ligase: PXH68_04885.
- 5,10-Methylenetetrahydrofolate <=> 5-Methyltetrahydrofolate. 5-Methyltetrahydrofolate + NAD+ <=> 5,10-Methylenetetrahydrofolate + NADH + H+ (R07168, EC 1.5.1.54). Catalysed by methylenetetrahydrofolate reductase (NADH): metF (PXH68_07515).
- 2-Oxo-3-hydroxy-4-phosphobutanoate <=> O-Phospho-4-hydroxy-L-threonine. O-Phospho-4-hydroxy-L-threonine + 2-Oxoglutarate <=> 2-Oxo-3-hydroxy-4-phosphobutanoate + L-Glutamate (R05085, EC 2.6.1.52). Catalysed by phosphoserine aminotransferase: serC.
- Adenosine <=> Inosine. Adenosine + H2O <=> Inosine + Ammonia (R01560, EC 3.5.4.4). Catalysed by adenosine deaminase: add (PXH68_03535).
- Inosine <=> Hypoxanthine. Inosine + Orthophosphate <=> Hypoxanthine + alpha-D-Ribose 1-phosphate (R01863, EC 2.4.2.1). Catalysed by purine-nucleoside phosphorylase: deoD.
- Thiamin monophosphate <=> Thiamine. Thiamin monophosphate + H2O <=> Thiamine + Orthophosphate (R02135, EC 3.1.3.100). Catalysed by ribosome biogenesis GTPase / thiamine phosphate phosphatase: rsgA (PXH68_08655).
- L-Glutamine <=> Carbamoyl phosphate. 2 ATP + L-Glutamine + HCO3- + H2O <=> 2 ADP + Orthophosphate + L-Glutamate + Carbamoyl phosphate (R00575, EC 6.3.5.5). Catalysed by carbamoyl-phosphate synthase large subunit: carB (PXH68_04240).
- Orotate + 5-Phospho-alpha-D-ribose 1-diphosphate <=> Orotidine 5'-phosphate. Orotidine 5'-phosphate + Diphosphate <=> Orotate + 5-Phospho-alpha-D-ribose 1-diphosphate (R01870, EC 2.4.2.10). Catalysed by orotate phosphoribosyltransferase: pyrE (PXH68_03945).
- Orotidine 5'-phosphate <=> UMP. Orotidine 5'-phosphate <=> UMP + CO2 (R00965, EC 4.1.1.23). Catalysed by orotidine-5'-phosphate decarboxylase: pyrF (PXH68_03935).
- L-Threonine <=> 2-Oxobutanoate. L-Threonine <=> 2-Oxobutanoate + Ammonia (R00996, EC 4.3.1.19). Catalysed by threonine dehydratase: ilvA (PXH68_07865).
- Ammonia <=> L-Glutamine. ATP + L-Glutamate + Ammonia <=> ADP + Orthophosphate + L-Glutamine (R00253, EC 6.3.1.2). Catalysed by glutamine synthetase: glnA (PXH68_00780).
- O-Phospho-L-homoserine <=> L-Threonine. O-Phospho-L-homoserine + H2O <=> L-Threonine + Orthophosphate (R01466, EC 4.2.3.1). Catalysed by threonine synthase: thrC (PXH68_01265).
- L-Ascorbate 6-phosphate <=> 3-Dehydro-L-gulonate 6-phosphate. L-Ascorbate 6-phosphate + H2O <=> 3-Dehydro-L-gulonate 6-phosphate (R07677, EC 3.1.1.-). Catalysed by L-ascorbate 6-phosphate lactonase: ulaG (PXH68_08930).
- (GalNAc)2 (GlcA)1 (S)1 <=> DWA-2. G13043 + H2O <=> DWA-2 + N-Acetylgalactosamine (R07824, EC 3.2.1.35). Catalysed by hyaluronoglucosaminidase: PXH68_08200.
- L-Serine <=> Pyruvate. L-Serine <=> Pyruvate + Ammonia (R00220, EC 4.3.1.17, 4.3.1.19). Catalysed by L-serine dehydratase: sdaAB (PXH68_09710), sdaAA (PXH68_09715); threonine dehydratase: ilvA.
- L-Glutamate + L-Cysteine <=> gamma-L-Glutamyl-L-cysteine. ATP + L-Glutamate + L-Cysteine <=> ADP + Orthophosphate + gamma-L-Glutamyl-L-cysteine (R00894, EC 6.3.2.2). Catalysed by glutamate---cysteine ligase / glutathione synthase: gshAB (PXH68_08385).
- Dihydrolipoylprotein <=> Lipoylprotein. Dihydrolipoylprotein + NAD+ <=> Lipoylprotein + NADH + H+ (R03815, EC 1.8.1.4). Catalysed by dihydrolipoyl dehydrogenase: lpdA.
- (S)-1-Pyrroline-5-carboxylate <=> L-Proline. L-Proline + NAD+ <=> (S)-1-Pyrroline-5-carboxylate + NADH + H+ (R01248, EC 1.5.1.2). Catalysed by pyrroline-5-carboxylate reductase: proC.
- Prephenate <=> Phenylpyruvate. Prephenate <=> Phenylpyruvate + H2O + CO2 (R01373, EC 4.2.1.51). Catalysed by prephenate dehydratase: pheA (PXH68_05200).
- L-Arogenate <=> L-Phenylalanine. L-Arogenate <=> L-Phenylalanine + H2O + CO2 (R00691, EC 4.2.1.51). Catalysed by prephenate dehydratase: pheA.
- gamma-L-Glutamyl-L-cysteine <=> Glutathione. ATP + gamma-L-Glutamyl-L-cysteine + Glycine <=> ADP + Orthophosphate + Glutathione (R00497, EC 6.3.2.3). Catalysed by glutamate---cysteine ligase / glutathione synthase: gshAB.
- Starch <=> D-Glucose 1-phosphate. Starch + Orthophosphate <=> Amylose + D-Glucose 1-phosphate (R02111, EC 2.4.1.1). Catalysed by glycogen phosphorylase: glgP (PXH68_07550); 4-alpha-glucanotransferase: malQ (PXH68_07555), malQ (PXH68_09455); pullulanase: pulA (PXH68_09485).
- 2-Oxoadipate <=> Glutaryl-CoA. 2-Oxoadipate + CoA + NAD+ <=> Glutaryl-CoA + CO2 + NADH + H+ (R01933, EC 1.2.1.-). Catalysed by dihydrolipoyl dehydrogenase: lpdA.
- Malonyl-[acyl-carrier protein] + Hexadecanoyl-[acp] <=> 3-Oxostearoyl-[acp]. Hexadecanoyl-[acp] + Malonyl-[acyl-carrier protein] <=> 3-Oxostearoyl-[acp] + Acyl-carrier protein + CO2 (R07762, EC 2.3.1.179). Catalysed by 3-oxoacyl-[acyl-carrier-protein] synthase II: fabF.
- (3R)-3-Hydroxyoctadecanoyl-[acyl-carrier protein] <=> (2E)-Octadecenoyl-[acp]. (3R)-3-Hydroxyoctadecanoyl-[acyl-carrier protein] <=> (2E)-Octadecenoyl-[acp] + H2O (R07764, EC 2.3.1.-, 4.2.1.-). Catalysed by 3-hydroxyacyl-[acyl-carrier-protein] dehydratase: fabZ.
- (2E)-Octadecenoyl-[acp] <=> Octadecanoyl-[acyl-carrier protein]. (2E)-Octadecenoyl-[acp] + NADH + H+ <=> Octadecanoyl-[acyl-carrier protein] + NAD+ (R07765, EC 1.3.1.9). Catalysed by enoyl-[acyl-carrier protein] reductase II: fabK.
- Octanoic acid <=> [Lipoyl-carrier protein E2]-N6-octanoyl-L-lysine. ATP + Octanoic acid + Lipoyl-carrier protein E2 <=> [Lipoyl-carrier protein E2]-N6-octanoyl-L-lysine + AMP + Diphosphate (R12429, EC 6.3.1.20). Catalysed by lipoate---protein ligase: PXH68_01930.
- CoA <=> Acyl-carrier protein. CoA + Apo-[acyl-carrier protein] <=> Adenosine 3',5'-bisphosphate + Acyl-carrier protein (R01625, EC 2.7.8.7). Catalysed by holo-[acyl-carrier protein] synthase: acpS (PXH68_01605).
- Propanoyl-CoA <=> Propanoyl phosphate. Propanoyl-CoA + Orthophosphate <=> Propanoyl phosphate + CoA (R00921, EC 2.3.1.8). Catalysed by phosphate acetyltransferase: pta.
- L-Glutamate <=> L-Glutamine. L-Glutamine + H2O <=> L-Glutamate + Ammonia (R00256, EC 6.3.5.5). Catalysed by carbamoyl-phosphate synthase large subunit: carB.
- L-Glutamate <=> D-Glutamate (R00260, EC 5.1.1.3). Catalysed by glutamate racemase: racE (PXH68_07200).
- Acetyl phosphate <=> Acetate. Acetyl phosphate + H2O <=> Acetate + Orthophosphate (R00317, EC 3.6.1.7). Catalysed by acylphosphatase: PXH68_07230.
- Pyruvate <=> Acetyl-CoA. Pyruvate + CoA + NAD+ <=> Acetyl-CoA + CO2 + NADH + H+ (R00209, EC 1.2.1.104). Catalysed by pyruvate dehydrogenase E1 component subunit alpha: PXH68_01905; dihydrolipoyl dehydrogenase: lpdA.
- Pyruvate <=> Acetyl-CoA. Acetyl-CoA + Formate <=> CoA + Pyruvate (R00212, EC 2.3.1.54). Catalysed by formate C-acetyltransferase: pflB (PXH68_00925).
- D-Alanine <=> D-Alanyl-D-alanine. ATP + 2 D-Alanine <=> ADP + Orthophosphate + D-Alanyl-D-alanine (R01150, EC 6.3.2.4). Catalysed by D-alanine-D-alanine ligase: PXH68_06360.
- L-Cysteine + [Enzyme]-cysteine <=> [Enzyme]-S-sulfanylcysteine. [Enzyme]-cysteine + L-Cysteine <=> [Enzyme]-S-sulfanylcysteine + L-Alanine (R07460, EC 2.8.1.7). Catalysed by cysteine desulfurase: PXH68_04165.
